lane122s000601_bin.3.s (franciscozorrilla/soil_auxo): Glutamate metabolism
Organism: an organism or community that the file does not name
4 reactions and 5 genes.
The model file names no subsystems; reactions are grouped by the subsystem or pathway that their identifiers have in BiGG, VMH, KEGG or MetaCyc, so a group may be only a fragment of its pathway.

1. Glutaminase, EC 1.4.1.13, 1.4.7.1, 3.5.1.2, 3.5.1.38, 4.3.3.6, 6.3.4.2, 6.3.5.2, 6.3.5.4, 6.3.5.5
   L-Glutamine + H2O → L-Glutamate + Ammonium  (periplasm)
   Genes: NODE_2_length_952216_cov_8_265472_329
   Rhea 15889, 15890; KEGG R00256; MetaNetX MNXR100030

2. Glutamine synthetase, EC 6.3.1.2
   ATP + L-Glutamate + Ammonium → ADP + L-Glutamine + H+ + Phosphate  (cytosol)
   Genes: NODE_3_length_644812_cov_8_621282_81
   Rhea 16169, 16170; KEGG R00253; MetaNetX MNXR100024

3. Glutaminase, EC 1.4.1.13, 1.4.7.1, 3.5.1.2, 3.5.1.38, 4.3.3.6, 6.3.4.2, 6.3.5.2, 6.3.5.4, 6.3.5.5
   L-Glutamine + H2O → L-Glutamate + Ammonium  (cytosol)
   Genes: NODE_5_length_360604_cov_8_350725_264
   Rhea 15889, 15890; KEGG R00256; MetaNetX MNXR100030

4. Glutamate synthase (NADPH), EC 1.4.1.13
   2-Oxoglutarate + L-Glutamine + H+ + NADPH → 2 L-Glutamate + NADP+  (cytosol)
   Genes: NODE_11_length_48386_cov_9_000290_25 and NODE_11_length_48386_cov_9_000290_26
   Rhea 15501, 15502; KEGG R00114; MetaNetX MNXR100291

Genes: NODE_3_length_644812_cov_8_621282_81, NODE_5_length_360604_cov_8_350725_264, NODE_2_length_952216_cov_8_265472_329, NODE_11_length_48386_cov_9_000290_25, NODE_11_length_48386_cov_9_000290_26